Path2Models BMID000000142719: Tetracycline biosynthesis
Organism: Pleurocapsa sp. PCC 7327
1 reaction and 4 genes.
The model assigns no subsystems; reactions are grouped by the KEGG pathway of their KEGG reaction, so a group may be only a fragment of its pathway. Arrows are two-way because the pipeline did not curate directions.

1. Acetyl-CoA:carbon-dioxide ligase (ADP-forming), EC 6.4.1.2
   H(+) + malonyl-CoA(5-) + ADP + phosphate ⇌ acetyl-CoA(4-) + ATP + bicarbonate  (intracellular)
   Genes: Ple7327_0530 or Ple7327_2454 or Ple7327_3938 or Ple7327_4508